AGORA2 Salmonella enterica subsp enterica serovar Agona str 24 H 04: Folate metabolism
Organism: Salmonella enterica subsp enterica serovar Agona str 24 H 04
28 reactions and 32 genes.

1. 4-amino-4-deoxychorismate synthase, EC 2.6.1.85
   chorismate + L-glutamine => 4-amino-4-deoxychorismate + L-glutamate  (cytosol)
   Genes: 1265660.3.2055_22.peg or 1265660.3.3489_21.peg

2. 4-aminobenzoate synthase, EC 4.1.3.38
   4-amino-4-deoxychorismate => 4-Aminobenzoate + H+ + Pyruvate  (cytosol)
   Genes: 1265660.3.3122.peg

3. dihydropteroate synthase, EC 2.5.1.15
   2-Amino-4-hydroxy-6-hydroxymethyl-7,8-dihydropteridine + 4-Aminobenzoate => Dihydropteroate + H2O  (cytosol)
   Genes: (WP_000764711.1 or WP_000259024.1 or WP_024140159.1 or SA24_RS14920) or WP_000445179.1

4. dihydrofolate synthase, EC 6.3.2.12
   ATP + Dihydropteroate + L-glutamate => ADP + 7,8-Dihydrofolate + H+ + phosphate  (cytosol)
   Genes: 1265660.3.3548_11_19.peg

5. dihydrofolate reductase, EC 1.5.1.3
   7,8-Dihydrofolate + NADP+ <=> Folate + NADPH  (cytosol)
   Genes: WP_000624379.1 or SA24_RS08940

6. Dihydrofolate Reductase, EC 1.5.1.3
   7,8-Dihydrofolate + H+ + NADPH <=> NADP+ + 5,6,7,8-Tetrahydrofolate  (cytosol)
   Genes: 1265660.3.408_12.peg

7. 5-Formyltetrahydrofolate:L-glutamate N-formiminotransferase
   5-formyltetrahydrofolate(2-) + L-glutamate <=> H+ + N-Formyl-L-glutamate + 5,6,7,8-Tetrahydrofolate  (cytosol)
   Genes: WP_001285165.1 or SA24_RS28225

8. TetrahydrofolateL-glutamate gamma-ligase (ADP-forming), EC 6.3.2.17
   ATP + L-glutamate + 5,6,7,8-Tetrahydrofolate => ADP + H+ + phosphate + Tetrahydrofolyl-[Glu](2)  (cytosol)
   Genes: 1265660.3.3548_11_19.peg

9. Glutamate formiminotransferase (EC 2.1.2.5) @ Glutamate formyltransferase
   5-Formiminotetrahydrofolate + L-glutamate <=> N-Formimidoyl-L-glutamate + H+ + 5,6,7,8-Tetrahydrofolate  (cytosol)
   Genes: SA24_RS28225 or WP_001285165.1

10. Glycine Cleavage System, EC 2.1.2.10
   Glycine + NAD+ + 5,6,7,8-Tetrahydrofolate => CO2 + 5,10-Methylenetetrahydrofolate + NADH + Ammonium  (cytosol)
   Genes: WP_000972961.1 or (SA24_RS14305 or WP_001028589.1)

11. methylenetetrahydrofolate reductase NADPH2, EC 1.5.1.20
   5-Methyltetrahydrofolate + NADP+ <=> 2 H+ + 5,10-Methylenetetrahydrofolate + NADPH  (cytosol)
   Genes: SA24_RS24035 or WP_000007508.1

12. Methylenetetrahydrofolate Dehydrogenase (NADP), EC 1.5.1.5
   5,10-Methylenetetrahydrofolate + NADP+ <=> 5,10-Methenyltetrahydrofolate + NADPH  (cytosol)
   Genes: SA24_RS09900 and SA24_RS09900

13. aminomethyltransferase
   5-formyltetrahydrofolate(2-) + H+ <=> H2O + 5,10-Methenyltetrahydrofolate  (cytosol)
   Genes: SA24_RS14305 or WP_001028589.1

14. Methenyltetrahydrofolate Cyclohydrolase, EC 3.5.4.9
   H2O + 5,10-Methenyltetrahydrofolate <=> 10-Formyltetrahydrofolate + H+  (cytosol)
   Genes: SA24_RS09900 and SA24_RS09900

15. Folylpolyglutamate Synthetase (10Fthf), EC 6.3.2.17
   10-Formyltetrahydrofolate + ATP + 4 L-glutamate => 10-formyltetrahydrofolate-[Glu](5) + ADP + 3 H2O + H+ + phosphate  (cytosol)
   Genes: SA24_RS23085 and SA24_RS23085

16. formyltetrahydrofolate deformylase, EC 3.5.1.10
   10-Formyltetrahydrofolate + H2O => Formate + H+ + 5,6,7,8-Tetrahydrofolate  (cytosol)
   Genes: SA24_RS19220 or WP_001191152.1

17. rxn03005
   N2-Formyl-N1-(5-phospho-D-ribosyl)glycinamide + 2 H+ + 5,6,7,8-Tetrahydrofolate <=> N1-(5-Phospho-D-ribosyl)glycinamide + H2O + 5,10-Methenyltetrahydrofolate  (cytosol)
   Genes: WP_001028589.1 or SA24_RS14305

18. dihydropteroate synthase, EC 2.5.1.15
   2-Amino-4-hydroxy-6-hydroxymethyl-7,8-dihydropteridine diphosphate + 4-Aminobenzoate => Dihydropteroate + Diphosphate  (cytosol)
   Genes: 1265660.3.1728.peg or 1265660.3.4648.peg

19. Meso-diaminopimelate D-dehydrogenase, EC 1.4.1.16
   meso-2,6-Diaminoheptanedioate + H2O + NADP+ <=> H+ + L-2-Amino-6-oxopimelate + NADPH + Ammonium  (cytosol)
   Genes: 1265660.3.214.peg

20. Dihydroneopterin triphosphate pyrophosphatase, EC 3.6.1.-
   7,8-dihydroneopterin 3-triphosphate(4-) + H2O => Dihydroneopterin monophosphate + H+ + Diphosphate  (cytosol)

21. Dihydroneopterin monophosphate dephosphorylase, EC 3.6.1.-
   Dihydroneopterin monophosphate + H2O => Dihydroneopterin + phosphate  (cytosol)

22. dihydroneopterin aldolase, EC 4.1.2.25
   Dihydroneopterin => 2-Amino-4-hydroxy-6-hydroxymethyl-7,8-dihydropteridine + glycolaldehyde  (cytosol)
   Genes: 1265660.3.4475_7.peg

23. 2-amino-4-hydroxy-6-hydroxymethyldihydropteridine diphosphokinase, EC 2.7.6.3
   2-Amino-4-hydroxy-6-hydroxymethyl-7,8-dihydropteridine + ATP => 2-Amino-4-hydroxy-6-hydroxymethyl-7,8-dihydropteridine diphosphate + AMP + H+  (cytosol)
   Genes: 1265660.3.4353.peg

24. 5-Formethyltetrahydrofolate Cyclo-Ligase, EC 6.3.3.2
   5-formyltetrahydrofolate(2-) + ATP => ADP + 5,10-Methenyltetrahydrofolate + phosphate  (cytosol)
   Genes: (WP_006493293.1 or SA24_RS08345) or WP_001263741.1

25. GTP 7, 8-8, 9-Dihydrolase, EC 3.5.4.16
   GTP + H2O => Formamidopyrimidine nucleoside triphosphate  (cytosol)
   Genes: SA24_RS21665

26. Formamidopyrimidine Nucleoside Triphosphate 7, 8-8, 9-Dihydrolase, EC 3.5.4.16
   Formamidopyrimidine nucleoside triphosphate + H2O => 2,5-Diaminopyrimidine nucleoside triphosphate + Formate + H+  (cytosol)
   Genes: SA24_RS21665

27. GTP 7, 8-8, 9-Dihydrolase, EC 3.5.4.16
   2,5-Diaminopyrimidine nucleoside triphosphate => 2,5-Diamino-6-(5-triphosphoryl-3,4-trihydroxy-2-oxopentyl)- amino-4-oxopyrimidine  (cytosol)
   Genes: SA24_RS21665

28. 2-Amino-4-Hydroxy-6- (Erythro-1, 2, 3-Trihydroxypropyl) Dihydropteridine Triphosphate 7, 8-8, 9-Dihydrolase, EC 3.5.4.16
   7,8-dihydroneopterin 3-triphosphate(4-) + H2O => 2,5-Diamino-6-(5-triphosphoryl-3,4-trihydroxy-2-oxopentyl)- amino-4-oxopyrimidine  (cytosol)
   Genes: SA24_RS21665